EMBL GEMs Rhodopseudomonas palustris BisB18: Amino acids and related molecules
Organism: Rhodopseudomonas palustris BisB18
9 reactions and 8 genes.
The model file names no subsystems; reactions are grouped by the subsystem or pathway that their identifiers have in BiGG, VMH, KEGG or MetaCyc, so a group may be only a fragment of its pathway.

reaction | equation | compartment | EC | gene rule | PMID
ARGN_1: Arginase | L-Arginine + H2O → Urea + L Ornithine | cytosol | 3.5.3.1 | WP_011473370.1 | -
OCBT_1: Ornithine carbamoyltransferase | Carbamoyl phosphate + L Ornithine ⇌ L-Citrulline + H+ + Phosphate | cytosol | 2.1.3.3 | WP_011475313.1 | -
DHAD3: Dihydroxy acid dehydratase  2 3 dihydroxy 3 methylpentanoate | (R)-2,3-Dihydroxy-3-methylpentanoate → H2O + R 2 Oxo 3 methylpentanoate | cytosol | - | WP_011474065.1 | -
ILEDHr: Isoleucine dehydrogenase | H2O + L-Isoleucine + NAD+ ⇌ H+ + NADH + Ammonium + R 2 Oxo 3 methylpentanoate | cytosol | 1.4.1.20, 1.4.1.9 | - | -
GGTAe2: Gamma glutamyltransferase | Reduced glutathione + H2O ⇌ Cys-Gly + L-Glutamate | extracellular space | 3.4.19, 3.4.19.13 | WP_011473405.1 | -
IGPDH_1: Imidazoleglycerol phosphate dehydratase | D-erythro-1-(Imidazol-4-yl)glycerol 3-phosphate + H+ → H2O + 3-(Imidazol-4-yl)-2-oxopropyl phosphate | cytosol | 4.2.1.19 | WP_011470787.1 | -
HSTPTr: Histidinol phosphate transaminase | L-Glutamate + 3-(Imidazol-4-yl)-2-oxopropyl phosphate → 2-Oxoglutarate + H+ + L-Histidinol phosphate | cytosol | 2.6.1.9 | WP_011470789.1 or WP_011474688.1 | -
METSR_R1: L methionine R oxide reductase  trdrd | Reduced thioredoxin + L methionine R oxide → H2O + L-Methionine + Oxidized thioredoxin | cytosol | - | WP_011474249.1 | -
METSR_R2: L methionine R oxide  H2O2 | Hydrogen peroxide + L-Methionine → H2O + L methionine R oxide | cytosol | - | WP_011474249.1 | -

Genes: WP_011473370.1, WP_011474065.1, WP_011473405.1, WP_011470789.1, WP_011474688.1, WP_011470787.1, WP_011474249.1, WP_011475313.1